MetaCyc:thiazole component of thiamine diphosphate biosynthesis III in Arabidopsis thaliana
Subsystem of Model Exported from COBRA Toolbox (emilpaulitz/PCM), a genome-scale metabolic model of Arabidopsis thaliana. It holds 3 reactions and 1 gene.

1. NAD+:glycine ADP-D-ribosyltransferase (dehydroalanine-producing), EC 2.4.2.60
   NAD+ + Glycine + H+, proton + [Protein]-L-cysteine → 3 H2O, water + ADP-5-ethyl-4-methylthiazole-2-carboxylate + Nicotinamide + [Protein]-dehydroalanine  (chloroplast)
   Genes: THI1 [At5g54770]
   KEGG R10685; MetaNetX MNXR139808

2. R10711
   H2O, water + ADP-5-ethyl-4-methylthiazole-2-carboxylate ⇌ Adenosine 5-monophosphate + 2 H+, proton + 2-(2-Carboxy-4-methylthiazol-5-yl)ethyl phosphate  (chloroplast)
   Genes: THI1 [At5g54770]
   KEGG R10711; MetaNetX MNXR139812

3. unknown reaction; added to make thiamine phostphate biosynthesis possible
   H+, proton + Hydrosulfide + [Protein]-dehydroalanine → [Protein]-L-cysteine  (chloroplast)